A KEGG organism pathway
Organism: Turicibacter faecis (Prokaryotes > Bacteria > other Bacillota > Turicibacter)
Genes are placed on KEGG's reference pathway by orthology. The organism may not use every step.
Only part of this genome's gene assignments is listed here.

## Reactions
  L-Aspartate => 4-Phospho-L-aspartate. ATP + L-Aspartate <=> ADP + 4-Phospho-L-aspartate (R00480, EC 2.7.2.4). Catalysed by aspartate kinase: lysC (T23_03330), T23_11780.
  4-Phospho-L-aspartate => L-Aspartate 4-semialdehyde. L-Aspartate 4-semialdehyde + Orthophosphate + NADP+ <=> 4-Phospho-L-aspartate + NADPH + H+ (R02291, EC 1.2.1.11). Catalysed by aspartate-semialdehyde dehydrogenase: asd_1 (T23_03350), asd_2 (T23_11790).
  Pyruvate => Acetyl-CoA. 2 Reduced ferredoxin + Acetyl-CoA + CO2 + 2 H+ <=> 2 Oxidized ferredoxin + Pyruvate + CoA (R01196, EC 1.2.7.1). Catalysed by pyruvate-ferredoxin/flavodoxin oxidoreductase: T23_05500.
  Pyruvate => Acetyl-CoA. Pyruvate + CoA + Oxidized flavodoxin <=> Acetyl-CoA + CO2 + Reduced flavodoxin (R10866, EC 1.2.8.1). Catalysed by pyruvate-ferredoxin/flavodoxin oxidoreductase: T23_05500.

Name of this pathway: 2-Oxocarboxylic acid metabolism - Turicibacter faecis
KEGG pathway tfc01210
Class: Pathway map

2-Oxocarboxylic acids, also called 2-oxo acids and alpha-keto acids, are the most elementary set of metabolites that includes pyruvate (2-oxopropanoate), 2-oxobutanoate, oxaloacetate (2-oxosuccinate) and 2-oxoglutarate. This diagram illustrates the architecture of chain extension and modification reaction modules for 2-oxocarboxylic acids. The chain extension module RM001 is a tricarboxylic pathway where acetyl-CoA derived carbon is used to extend the chain length by one. The chain modification modules RM002 (including RM032) and RM033, together with a reductive amination step (RC00006 or RC00036), generate basic and branched-chain amino acids, respectively. The modification module RM030 is used in the biosynthesis of glucosinolates, a class of plant secondary metabolites, for conversion to oxime followed by addition of thio-glucose moiety. Furthermore, the chain extension from 2-oxoadipate to 2-oxosuberate is followed by coenzyme B biosynthesis in methonogenic archaea.

## Modules complete in this genome
  Pyruvate oxidation, pyruvate => acetyl-CoA (M00307)
